SRR9219980.asm1 (Gibbons-Lab/2021_microbiome_course_data): Glyoxylate and dicarboxylate metabolism
Organism: an organism or community that the file does not name
7 reactions and 15 genes.
The model file names no subsystems; reactions are grouped by the subsystem or pathway that their identifiers have in BiGG, VMH, KEGG or MetaCyc, so a group may be only a fragment of its pathway.

- 4 Hydroxy 2 oxoglutarate ⇌ Glyoxylate + Pyruvate in the cytosol. 2-dehydro-3-deoxy-phosphogluconate aldolase (EC 4.1.3.16, 4.1.3.42), encoded by k141_187_25 or k141_233_12.
- Glyoxylate + H2O + NAD+ → 2 H+ + NADH + Oxalate in the cytosol. Glyoxylate oxidase, encoded by k141_108_54 or k141_166_4 or k141_228_64 or k141_33_98.
- Glyoxylate + L-Serine ⇌ Glycine + Hydroxypyruvate in the cytosol. Serine-glyoxilate aminotransferase (EC 2.6.1.45), encoded by k141_133_5.
- Glycine + H2O + O2 → Glyoxylate + Hydrogen peroxide + Ammonium in the cytosol. Glycine oxidase (EC 1.4.3.19, 1.4.3.3), encoded by k141_164_3.
- Glycolate + O2 → Glyoxylate + Hydrogen peroxide in the cytosol. Glycolate oxidase (EC 1.1.3.15), encoded by k141_203_18 or k141_51_12.
- (R)-3-Hydroxybutyryl-CoA ⇌ Crotonoyl-CoA + H2O in the cytosol. (3R)-3-Hydroxybutanoyl-CoA hydro-lyase (EC 4.2.1.55), encoded by k141_133_4 or k141_203_25 or k141_93_35 or k141_93_40.
- 2-Hydroxy-3-oxopropanoate + H+ + NADPH → (R)-Glycerate + NADP+ in the cytosol. Tartronate semialdehyde reductase (NADP), encoded by k141_172_83.

Genes: k141_187_25, k141_233_12, k141_108_54, k141_166_4, k141_228_64, k141_33_98, k141_203_18, k141_51_12, k141_164_3, k141_133_4, k141_203_25, k141_93_35, k141_93_40, k141_133_5, k141_172_83